Path2Models BMID000000141954: Riboflavin metabolism
Organism: Salmonella typhimurium (strain 4/74)
13 reactions and 16 genes.
The model assigns no subsystems; reactions are grouped by the KEGG pathway of their KEGG reaction, so a group may be only a fragment of its pathway. Arrows are two-way because the pipeline did not curate directions.

1. ATP:FMN adenylyltransferase (MNXR55426_i), EC 2.7.7.2
   H(+) + ATP + flavin mononucleotide <-> diphosphate(3-) + FAD  (intracellular)
   Genes: STM474_0048 or MetaCyc_GH9O_54_MONOMER
   KEGG R00161

2. GTP 7,8-8,9-dihydrolase (diphosphate-forming) (MNXR2835_i), EC 3.5.4.25
   3 H2O + GTP <-> 2 H(+) + diphosphate(3-) + formate + 2,5-diamino-4-hydroxy-6-(5-phosphonatoribosylamino)pyrimidine(3-)  (intracellular)
   Genes: STM474_1726 or MetaCyc_GH9O_1537_MONOMER
   KEGG R00425

3. 2,5-Diamino-6-hydroxy-4-(5-phosphoribosylamino)-pyrimidine 2-aminohydrolase (MNXR1583_i), EC 3.5.4.26
   H(+) + H2O + 2,5-diamino-4-hydroxy-6-(5-phosphonatoribosylamino)pyrimidine(3-) <-> NH4(+) + 5-amino-6-(5-phospho-D-ribosylamino)uracil  (intracellular)
   Genes: STM474_0436 or MetaCyc_GH9O_3160_MONOMER
   KEGG R03459

4. 5-amino-6-(5-phosphoribitylamino)uracil:NADP+ 1'-oxidoreductase (MNXR745_i), EC 1.1.1.193
   H(+) + 5-amino-6-(5-phospho-D-ribosylamino)uracil + NADPH <-> 5-amino-6-(5-phospho-D-ribitylamino)uracil + NADP(+)  (intracellular)
   Genes: STM474_0436 or MetaCyc_GH9O_3160_MONOMER
   KEGG R03458

5. R07280 (MNXR4352_i), EC 3.1.3.-
   5-amino-6-(D-ribitylamino)uracil + phosphate <-> 5-amino-6-(5-phospho-D-ribitylamino)uracil + H2O  (intracellular)
   KEGG R07280

6. FMNH2:NADP+ oxidoreductase (MNXR55424_i), EC 1.5.1.-, 1.5.1.29, 1.5.1.38, 1.5.1.39
   2 H(+) + flavin mononucleotide + NADPH <-> FMNH2 + NADP(+)  (intracellular)
   Genes: STM474_4158 or MetaCyc_GH9O_4926_MONOMER
   KEGG R05706

7. FMNH2:NAD+ oxidoreductase (MNXR55427_i), EC 1.5.1.-, 1.5.1.29, 1.5.1.39, 1.5.1.41, 1.5.1.42
   2 H(+) + NADH(2-) + flavin mononucleotide <-> FMNH2 + NAD(+)  (intracellular)
   Genes: STM474_4158
   KEGG R05705

8. D-ribulose 5-phosphate formate-lyase (L-3,4-dihydroxybutan-2-one 4-phosphate-forming) (MNXR55201_i), EC 4.1.99.12
   H(+) + 1-deoxy-L-glycero-tetrulose 4-phosphate + formate <-> D-ribulose 5-phosphate(2-)  (intracellular)
   Genes: STM474_3349 or MetaCyc_GH9O_3978_MONOMER
   KEGG R07281

9. riboflavin-5-phosphate phosphohydrolase (acid optimum) (MNXR54973_i), EC 3.1.3.-, 3.1.3.2
   H2O + flavin mononucleotide <-> riboflavin + phosphate  (intracellular)
   Genes: STM474_4443 or STM474_4514
   KEGG R00548

10. ATP:riboflavin 5'-phosphotransferase (MNXR55877_i), EC 2.7.1.26
   H(+) + flavin mononucleotide + ADP <-> riboflavin + ATP  (intracellular)
   Genes: STM474_0048 or MetaCyc_GH9O_54_MONOMER
   KEGG R00549

11. 6,7-Dimethyl-8-(1-D-ribityl)lumazine:6,7-dimethyl-8-(1-D-ribityl)lumazine 2,3-butanediyltransferase (MNXR4584_i), EC 2.5.1.9
   H(+) + riboflavin + 5-amino-6-(D-ribitylamino)uracil <-> H(+) + 2 6,7-dimethyl-8-(1-D-ribityl)lumazine  (intracellular)
   Genes: STM474_1432 or MetaCyc_GH9O_1895_MONOMER
   KEGG R00066

12. 5-amino-6-(D-ribitylamino)uracil butanedionetransferase (MNXR55878_i), EC 2.5.1.78, 2.5.1.9
   H(+) + 6,7-dimethyl-8-(1-D-ribityl)lumazine + 2 H2O + phosphate <-> H(+) + 1-deoxy-L-glycero-tetrulose 4-phosphate + 5-amino-6-(D-ribitylamino)uracil  (intracellular)
   Genes: STM474_0437 or MetaCyc_GH9O_3159_MONOMER
   KEGG R04457

13. CTP:riboflavin 5'-phosphotransferase (MNXR57281_i), EC 2.7.1.161
   H(+) + CDP + flavin mononucleotide <-> riboflavin + CTP(3-)  (intracellular)
   Genes: STM474_0048
   KEGG R08574

Genes: STM474_3349, MetaCyc_GH9O_3978_MONOMER, STM474_0048, MetaCyc_GH9O_54_MONOMER, STM474_4443, STM474_4514, STM474_1726, MetaCyc_GH9O_1537_MONOMER, STM474_0436, MetaCyc_GH9O_3160_MONOMER, STM474_0437, MetaCyc_GH9O_3159_MONOMER, STM474_1432, MetaCyc_GH9O_1895_MONOMER, STM474_4158, MetaCyc_GH9O_4926_MONOMER